S1SBMLmodel (MolecularBioinformatics/NAD-GSMM): Mitochondrial transport - diffusion / artificial
Organism: Homo sapiens
11 reactions.

reaction | equation | compartment | EC | gene rule | PMID
CO2tm CO2 transport (diffusion), mitochondrial | CO2 [unknownCompartment1] ⇌ CO2 [unknownCompartment2] | several | - | - | -
H2Otm H2O transport, mitochondrial | H2O [unknownCompartment1] ⇌ H2O [unknownCompartment2] | several | - | - | -
O2tm O2 transport (diffusion) | Oxygen [unknownCompartment1] ⇌ Oxygen [unknownCompartment2] | several | - | - | -
GLYCtm glycerol transport | Glycerol [unknownCompartment1] ⇌ Glycerol [unknownCompartment2] | several | - | - | -
CYANtm Cyanide transport via diffusion | Cyanide ion [unknownCompartment1] ⇌ Cyanide ion [unknownCompartment2] | several | - | - | -
TCYNTtmB MitoCore Thiocyanate transport via diffusion (mitochondrial) | 0.82 Proton Motive Force [unknownCompartment1] + Thiocyanate [unknownCompartment2] ⇌ 0.82 Proton Motive Force [unknownCompartment2] + Thiocyanate [unknownCompartment1] | several | - | - | -
PCREATtmdiffirB MitoCore Phosphocreatine transport to/from mitochondria | 0.82 Proton Motive Force [unknownCompartment1] + Phosphocreatine [unknownCompartment2] ⇌ 0.82 Proton Motive Force [unknownCompartment2] + Phosphocreatine [unknownCompartment1] | several | - | - | -
r0838B MitoCore Ammonia free diffusion | 0.82 Proton Motive Force [unknownCompartment1] + Ammonia [unknownCompartment1] ⇌ 0.82 Proton Motive Force [unknownCompartment2] + Ammonia [unknownCompartment2] | several | - | - | -
CREATtmdiffir Creatine transport to/from mitochondria | Creatine [unknownCompartment1] ⇌ Creatine [unknownCompartment2] | several | - | - | -
r0941 Bicarbonate diffusion | HCO3- [unknownCompartment1] ⇌ HCO3- [unknownCompartment2] | several | - | - | -
Biomasst MitoCore Biomass pseudo transport | Biomass [unknownCompartment1] ⇌ Biomass [unknownCompartment2] | several | - | - | -